sbicolor_plastidial_model_duplicated (samseaver/omic_amn_mm): long-chain fatty acid activation
Organism: an organism or community that the file does not name
3 reactions and 2 genes.
The model file names no subsystems; reactions are grouped by the subsystem or pathway that their identifiers have in BiGG, VMH, KEGG or MetaCyc, so a group may be only a fragment of its pathway.

1. fatty-acid--CoA ligase (tetradecanoate), EC 6.2.1.3
   Myristic acid + ATP + CoA -> Myristoyl-CoA + PPi + AMP + H+  (d0)
   Genes: Sobic.008G051300 or Sobic.005G054900

2. fatty-acid--CoA ligase (octadecanoate), EC 6.2.1.3
   ocdca + ATP + CoA -> strcoa + PPi + AMP + H+  (d0)
   Genes: Sobic.008G051300 or Sobic.005G054900

3. ACS3, EC 6.2.1.3
   Docosanoate + ATP + CoA -> Behenoyl-CoA + PPi + AMP + H+  (d0)
   Genes: Sobic.008G051300 or Sobic.005G054900

Genes: Sobic.008G051300, Sobic.005G054900